Campylobacter_jejuni_subsp._jejuni_NCTC_11168_SEED_model (yw595/SEED): Isoprenoid Biosynthesis
Organism: Campylobacter jejuni subsp. jejuni NCTC 11168 = ATCC 700819
3 reactions and 2 genes.

- NADH + H+ + 2-C-methyl-D-erythritol2-4-cyclodiphosphate → H2O + NAD + 1-Hydroxy-2-methyl-2-butenyl 4-diphosphate in the cytosol. MECDPDH, encoded by peg.636.
- NADH + H+ + 1-Hydroxy-2-methyl-2-butenyl 4-diphosphate → H2O + NAD + Isopentenyldiphosphate in the cytosol. 1-hydroxy-2-methyl-2-(E)-butenyl 4-diphosphate reductase (ipdp) (EC 1.17.1.2), encoded by peg.825.
- NADH + H+ + 1-Hydroxy-2-methyl-2-butenyl 4-diphosphate → H2O + NAD + DMAPP in the cytosol. 1-hydroxy-2-methyl-2-(E)-butenyl 4-diphosphate reductase (dmpp) (EC 1.17.1.2), encoded by peg.825.

Genes: peg.825, peg.636